One subsystem of AGORA2 Staphylococcus aureus B40723, a genome-scale metabolic model of Staphylococcus aureus B40723, version 2.01: 5 reactions and 4 genes.

1. Propanoate:CoA ligase (AMP-forming) irreversible
   ATP + proton + Propionate => Propinol adenylate + Diphosphate  (cytosol)
   Genes: U1G_RS16725

2. Propinol Adenylate:Coa Ligase (AMP-Forming) Ec:6.2.1.17 Ec:6.2.1.1
   Propinol adenylate + Coenzyme A <=> AMP + proton + Propanoyl-CoA  (cytosol)
   Genes: U1G_RS16725

3. ATP:(R)-Glycerate 3-Phosphotransferase Ec:2.7.1.31
   ATP + D-glycerate => 3-Phospho-D-glycerate + ADP + proton  (cytosol)
   Genes: U1G_RS11985 or U1G_RS08805

4. Isocitrate:NADP+ Oxidoreductase (Decarboxylating) Ec:1.1.1.42
   Isocitrate + Nicotinamide adenine dinucleotide phosphate <=> oxalatosuccinate(3-) + proton + Nicotinamide adenine dinucleotide phosphate - reduced  (cytosol)
   Genes: U1G_RS16535

5. Oxalosuccinate:NADP+ Oxidoreductase (Decarboxylating) Ec:1.1.1.42
   oxalatosuccinate(3-) + proton => 2-Oxoglutarate + Carbon dioxide  (cytosol)
   Genes: U1G_RS16535

Genes: U1G_RS16535, U1G_RS16725, U1G_RS11985, U1G_RS08805

Subsystem: Unassigned